One subsystem of Zea_mays_SEED_model (dengxiao01/model_contorl), a genome-scale metabolic model of Zea mays: 5 reactions and 9 genes.
The model file names no subsystems; reactions are grouped by the subsystem or pathway that their identifiers have in BiGG, VMH, KEGG or MetaCyc, so a group may be only a fragment of its pathway.

- NAD + Pyruvate-dehydrogenase-dihydrolipoate <=> NADH + H+ + Pyruvate-dehydrogenase-lipoate in the nucleus_0. RXN0-1132 (EC 1.8.1.4), encoded by LOC100383599 or LOC100383599 or LOC100381818.
- CoA + Pyruvate-dehydrogenase-acetylDHlipoyl => Acetyl-CoA + Pyruvate-dehydrogenase-dihydrolipoate in the stroma_0. dihydrolipoyl acetyltransferase d0 (EC 2.3.1.12), encoded by LOC100272519 or LOC541781 or LOC100274483 or LOC100284493 or LOC100285796 or LOC100279373 or LOC100192900.
- NAD + Pyruvate-dehydrogenase-dihydrolipoate <=> NADH + H+ + Pyruvate-dehydrogenase-lipoate in the stroma_0. RXN0-1132 (EC 1.8.1.4), encoded by LOC100383599 or LOC100383599 or LOC100381818.
- CoA + Pyruvate-dehydrogenase-acetylDHlipoyl => Acetyl-CoA + Pyruvate-dehydrogenase-dihydrolipoate in the mitochondria_0. dihydrolipoyl acetyltransferase m0 (EC 2.3.1.12), encoded by LOC100272519 or LOC541781 or LOC100274483 or LOC100284493 or LOC100285796 or LOC100279373 or LOC100192900.
- NAD + Pyruvate-dehydrogenase-dihydrolipoate <=> NADH + H+ + Pyruvate-dehydrogenase-lipoate in the mitochondria_0. RXN0-1132 (EC 1.8.1.4), encoded by LOC100383599 or LOC100383599 or LOC100381818.

Genes: LOC100383599, LOC100381818, LOC100272519, LOC541781, LOC100274483, LOC100284493, LOC100285796, LOC100279373, LOC100192900

Subsystem: superpathway of acetyl-CoA biosynthesis